Pathway: Ribosome - Allobosea sp. 685
KEGG pathway bose03010
Organism: Allobosea sp. 685 (Prokaryotes > Bacteria > Alphaproteobacteria > Allobosea)
The steps and any description are KEGG's general ones. This genome's genes are matched to them by orthology.
Only part of this genome's gene assignments is listed here.
Class: Genetic Information Processing > Translation

## Genes
* rplA (RMR04_11015): large subunit ribosomal protein L1 [K02863]
* rplJ (RMR04_11020): large subunit ribosomal protein L10 [K02864]
* rplK (RMR04_11010): large subunit ribosomal protein L11 [K02867]
* rplN (RMR04_11115): large subunit ribosomal protein L14 [K02874]
* rplO (RMR04_11160): large subunit ribosomal protein L15 [K02876]
* rplP (RMR04_11100): large subunit ribosomal protein L16 [K02878]
* rplQ (RMR04_11190): large subunit ribosomal protein L17 [K02879]
* rplR (RMR04_11145): large subunit ribosomal protein L18 [K02881]
* rplB (RMR04_11080): large subunit ribosomal protein L2 [K02886]
* rplT (RMR04_22890): large subunit ribosomal protein L20 [K02887]
* rplV (RMR04_11090): large subunit ribosomal protein L22 [K02890]
* rplX (RMR04_11120): large subunit ribosomal protein L24 [K02895]
* rpmA (RMR04_01595): large subunit ribosomal protein L27 [K02899]
* rpmB (RMR04_01975): large subunit ribosomal protein L28 [K02902]
* rpmC (RMR04_11105): large subunit ribosomal protein L29 [K02904]
* rplC (RMR04_11065): large subunit ribosomal protein L3 [K02906]
* rpmD (RMR04_11155): large subunit ribosomal protein L30 [K02907]
* rpmE (RMR04_06060): large subunit ribosomal protein L31 [K02909]
* rpmF (RMR04_03440): large subunit ribosomal protein L32 [K02911]
* rpmG (RMR04_13250): large subunit ribosomal protein L33 [K02913]
* rpmH (RMR04_30120): large subunit ribosomal protein L34 [K02914]
* rpmI (RMR04_22895): large subunit ribosomal protein L35 [K02916]
* ykgO (RMR04_02985): large subunit ribosomal protein L36 [K02919]
* rplE (RMR04_11125): large subunit ribosomal protein L5 [K02931]
* rplL (RMR04_11025): large subunit ribosomal protein L7/L12 [K02935]
* rplI (RMR04_13600): large subunit ribosomal protein L9 [K02939]
* rpsA (RMR04_25520): small subunit ribosomal protein S1 [K02945]
* rpsK (RMR04_11180): small subunit ribosomal protein S11 [K02948]
* rpsL (RMR04_11040): small subunit ribosomal protein S12 [K02950]
* rpsN (RMR04_11130): small subunit ribosomal protein S14 [K02954]
* rpsO (RMR04_30675): small subunit ribosomal protein S15 [K02956]
* rpsP (RMR04_07855): small subunit ribosomal protein S16 [K02959]
* rpsQ (RMR04_11110): small subunit ribosomal protein S17 [K02961]
* rpsR (RMR04_13610): small subunit ribosomal protein S18 [K02963]
* rpsS (RMR04_11085): small subunit ribosomal protein S19 [K02965]
* rpsT (RMR04_29690): small subunit ribosomal protein S20 [K02968]
* rpsU (RMR04_04835): small subunit ribosomal protein S21 [K02970]
* rpsU (RMR04_05980): small subunit ribosomal protein S21 [K02970]
* rpsC (RMR04_11095): small subunit ribosomal protein S3 [K02982]
* rpsD (RMR04_09955): small subunit ribosomal protein S4 [K02986]
* rpsE (RMR04_11150): small subunit ribosomal protein S5 [K02988]
* rpsF (RMR04_13615): small subunit ribosomal protein S6 [K02990]
* rpsG (RMR04_11045): small subunit ribosomal protein S7 [K02992]
* rpsH (RMR04_11135): small subunit ribosomal protein S8 [K02994]
* rpsI (RMR04_11350): small subunit ribosomal protein S9 [K02996]
